The Consensus Genome-Scale Metabolic Model of Yeast (KingriderHossein/auxoyeast-repro): Tryptophan metabolism
Organism: an organism or community that the file does not name
21 reactions and 16 genes.

reaction | equation | compartment | EC | gene rule | PMID
aldehyde dehydrogenase (indole-3-acetaldehyde, NAD) | H2O + indol-3-ylacetaldehyde + NAD → 2 H+ + indole-3-acetate + NADH | mitochondrion | 1.2.1.5 | ALD4 | -
aldehyde dehydrogenase (indole-3-acetaldehyde, NADP) | H2O + indol-3-ylacetaldehyde + NADP(+) → 2 H+ + indole-3-acetate + NADPH | mitochondrion | 1.2.1.5 | ALD5 or ALD4 | -
indole-3-pyruvate decarboxylase | H+ + indole-3-pyruvate → CO2 + indol-3-ylacetaldehyde | cytoplasm | 4.1.1.-, 4.1.1.1, 4.1.1.43, 4.1.1.74 | PDC6 or PDC1 or PDC5 | -
aldehyde dehydrogenase (indole-3-acetaldehyde, NADP) | H2O + indol-3-ylacetaldehyde + NADP(+) → 2 H+ + indole-3-acetate + NADPH | cytoplasm | 1.2.1.4 | ALD6 | -
Indole-3-acetaldehyde:NAD+ oxidoreductase | H2O + indol-3-ylacetaldehyde + NAD → 2 H+ + indole-3-acetate + NADH | cytoplasm | 1.2.1.3 | HFD1 | -
L-tryptophan:oxygen 2,3-oxidoreductase (decyclizing) | L-tryptophan + oxygen → N-formyl-L-kynurenine | cytoplasm | 1.13.11.52 | BNA2 | -
N-formyl-L-kynurenine amidohydrolase | H2O + N-formyl-L-kynurenine → formate + H+ + L-kynurenine | cytoplasm | 3.5.1.9 | BNA7 | -
kynureninase | H2O + L-kynurenine → anthranilate + H+ + L-alanine | cytoplasm | 3.7.1.3 | BNA5 | -
kynurenine aminotransferase | L-kynurenine + pyruvate ⇌ H2O + L-alanine + kynurenic acid | cytoplasm | 2.6.1.7 | BNA3 | -
spontaneous kynurenic acid to quinaldic acid | 2 H+ + NADPH + kynurenic acid → H2O + NADP(+) + quinaldic acid | cytoplasm | - | - | -
kynurenine 3-monooxygenase | H+ + L-kynurenine + NADPH + oxygen → 3-hydroxy-L-kynurenine + H2O + NADP(+) | cytoplasm | 1.14.13.9 | BNA4 | -
3-hydroxy-L-kynurenine hydrolase | 3-hydroxy-L-kynurenine + H2O → 3-hydroxyanthranilate + H+ + L-alanine | cytoplasm | 3.7.1.3 | BNA5 | -
3-hydroxyanthranilate 3,4-dioxygenase | 3-hydroxyanthranilate + oxygen → 2-amino-3-carboxymuconate-6-semialdehyde | cytoplasm | 1.13.11.6 | BNA1 | -
spontaneous 2-amino-3-carboxymuconate-6-semialdehyde to quinolinate | 2-amino-3-carboxymuconate-6-semialdehyde → H+ + H2O + quinolinate | cytoplasm | - | - | -
3-hydroxykynurenine aminotransferase (2-oxoglutarate) | 2-oxoglutarate + 3-hydroxy-L-kynurenine → H2O + L-glutamate + xanthurenate | cytoplasm | 2.6.1.7 | BNA3 | -
kynurenine aminotransferase (2-oxoglutarate) | 2-oxoglutarate + L-kynurenine → L-glutamate + 4-(2-aminophenyl)-2,4-dioxobutanoate | cytoplasm | 2.6.1.7 | BNA3 | -
L-tyrosine N-formyltransferase | 10-formyl-THF + L-tyrosine → H+ + N-formyl-L-tyrosine + THF | cytoplasm | - | DIT1 | -
N-formyltyrosine oxidase | H+ + 2 N-formyl-L-tyrosine + NADPH → N,N'-diformyldityrosine + NADP(+) | cytoplasm | 1.14.14.- | DIT2 and DIT1 | -
phytoceramidase | cerotic acid + phytosphingosine → ceramide-2 (C26) + H2O | endoplasmic reticulum | 1.14.14.- | DIT2 | -
Indole-3-acetamide amidohydrolase | H2O + (Indol-3-yl)acetamide → ammonium + indole-3-acetate | cytoplasm | 3.5.1.4 | AMD2 | -
5-Hydroxyindoleacetaldehyde:NAD+ oxidoreductase | H2O + NAD + 5-Hydroxyindoleacetaldehyde ⇌ 2 H+ + NADH + 5-Hydroxyindoleacetate | cytoplasm | 1.2.1.3 | HFD1 | -

Genes: BNA5, BNA1, ALD4, ALD6, ALD5, PDC6, PDC1, PDC5, BNA4, BNA2, DIT1, BNA7, DIT2, BNA3, AMD2, HFD1